A KEGG organism pathway
Organism: Rhodopseudomonas palustris BisA53 (Prokaryotes > Bacteria > Alphaproteobacteria > Rhodopseudomonas)
Projected from a reference pathway through KEGG orthologs, so not all of it need apply to this organism.

[Reaction sequence 1]
1. L-Aspartate => 4-Phospho-L-aspartate. ATP + L-Aspartate <=> ADP + 4-Phospho-L-aspartate (R00480, EC 2.7.2.4). Catalysed by aspartate kinase: RPE_0158.
2. 4-Phospho-L-aspartate => L-Aspartate 4-semialdehyde. L-Aspartate 4-semialdehyde + Orthophosphate + NADP+ <=> 4-Phospho-L-aspartate + NADPH + H+ (R02291, EC 1.2.1.11). Catalysed by aspartate-semialdehyde dehydrogenase: RPE_0484.
3. L-Aspartate 4-semialdehyde => (2S,4S)-4-Hydroxy-2,3,4,5-tetrahydrodipicolinate. L-Aspartate 4-semialdehyde + Pyruvate <=> (2S,4S)-4-Hydroxy-2,3,4,5-tetrahydrodipicolinate + H2O (R10147, EC 4.3.3.7). Catalysed by 4-hydroxy-tetrahydrodipicolinate synthase: RPE_3032, RPE_3527.
4. (2S,4S)-4-Hydroxy-2,3,4,5-tetrahydrodipicolinate => 2,3,4,5-Tetrahydrodipicolinate. 2,3,4,5-Tetrahydrodipicolinate + NAD+ + H2O <=> (2S,4S)-4-Hydroxy-2,3,4,5-tetrahydrodipicolinate + NADH + H+ (R04198, EC 1.17.1.8). Catalysed by 4-hydroxy-tetrahydrodipicolinate reductase: RPE_0343. Alternatively: 2,3,4,5-Tetrahydrodipicolinate + NADP+ + H2O <=> (2S,4S)-4-Hydroxy-2,3,4,5-tetrahydrodipicolinate + NADPH + H+ (R04199, EC 1.17.1.8). Catalysed by 4-hydroxy-tetrahydrodipicolinate reductase: RPE_0343.
5. 2,3,4,5-Tetrahydrodipicolinate => N-Succinyl-2-L-amino-6-oxoheptanedioate. Succinyl-CoA + 2,3,4,5-Tetrahydrodipicolinate + H2O <=> CoA + N-Succinyl-2-L-amino-6-oxoheptanedioate (R04365, EC 2.3.1.117). Catalysed by 2,3,4,5-tetrahydropyridine-2,6-dicarboxylate N-succinyltransferase: RPE_0651.
6. N-Succinyl-2-L-amino-6-oxoheptanedioate <=> N-Succinyl-LL-2,6-diaminoheptanedioate. N-Succinyl-LL-2,6-diaminoheptanedioate + 2-Oxoglutarate <=> N-Succinyl-2-L-amino-6-oxoheptanedioate + L-Glutamate (R04475, EC 2.6.1.17). Catalysed by acetylornithine/N-succinyldiaminopimelate aminotransferase: RPE_4884; N-succinyldiaminopimelate aminotransferase: RPE_2014.
7. N-Succinyl-LL-2,6-diaminoheptanedioate => LL-2,6-Diaminoheptanedioate. N-Succinyl-LL-2,6-diaminoheptanedioate + H2O <=> Succinate + LL-2,6-Diaminoheptanedioate (R02734, EC 3.5.1.18). Catalysed by succinyl-diaminopimelate desuccinylase: RPE_0653.
8. LL-2,6-Diaminoheptanedioate <=> meso-2,6-Diaminoheptanedioate (R02735, EC 5.1.1.7). Catalysed by diaminopimelate epimerase: RPE_0321.
9. meso-2,6-Diaminoheptanedioate => L-Lysine. meso-2,6-Diaminoheptanedioate <=> L-Lysine + CO2 (R00451, EC 4.1.1.20). Catalysed by diaminopimelate decarboxylase: RPE_4840.

[Further reactions]
* meso-2,6-Diaminoheptanedioate => UDP-N-acetylmuramoyl-L-alanyl-gamma-D-glutamyl-meso-2,6-diaminopimelate. ATP + UDP-N-acetylmuramoyl-L-alanyl-D-glutamate + meso-2,6-Diaminoheptanedioate <=> ADP + Orthophosphate + UDP-N-acetylmuramoyl-L-alanyl-gamma-D-glutamyl-meso-2,6-diaminopimelate (R02788, EC 6.3.2.13). Catalysed by UDP-N-acetylmuramoyl-L-alanyl-D-glutamate--2,6-diaminopimelate ligase: RPE_2102.
* UDP-N-acetylmuramoyl-L-alanyl-gamma-D-glutamyl-meso-2,6-diaminopimelate => UDP-N-acetylmuramoyl-L-alanyl-D-glutamyl-6-carboxy-L-lysyl-D-alanyl-D-alanine. ATP + UDP-N-acetylmuramoyl-L-alanyl-gamma-D-glutamyl-meso-2,6-diaminopimelate + D-Alanyl-D-alanine <=> ADP + Orthophosphate + UDP-N-acetylmuramoyl-L-alanyl-D-glutamyl-6-carboxy-L-lysyl-D-alanyl-D-alanine (R04617, EC 6.3.2.10). Catalysed by UDP-N-acetylmuramoyl-tripeptide--D-alanyl-D-alanine ligase: RPE_2103.
* L-Homoserine <=> L-Aspartate 4-semialdehyde. L-Homoserine + NAD+ <=> L-Aspartate 4-semialdehyde + NADH + H+ (R01773, EC 1.1.1.3). Catalysed by homoserine dehydrogenase: RPE_2937.
* L-Homoserine <=> L-Aspartate 4-semialdehyde. L-Homoserine + NADP+ <=> L-Aspartate 4-semialdehyde + NADPH + H+ (R01775, EC 1.1.1.3). Catalysed by homoserine dehydrogenase: RPE_2937.

This pathway is Lysine biosynthesis - Rhodopseudomonas palustris BisA53.
KEGG pathway rpe00300
Class: Metabolism > Amino acid metabolism

[Modules complete in this genome]
* Lysine biosynthesis, succinyl-DAP pathway, aspartate => lysine (M00016)
